Cardiolipin Biosynthesis CL(18:0/14:0/22:5(4Z,7Z,10Z,13Z,16Z)/22:5(4Z,7Z,10Z,13Z,16Z)) (SMP0211991)

Organism: Homo sapiens
Category: Metabolite Pathway / Metabolic

Reactions among these elements:
1. Dihydroxyacetone phosphate + NADH => Glycerol 3-phosphate + NAD; catalyst: Glycerol-3-phosphate dehydrogenase [NAD(+)], cytoplasmic (GPD1)

Proteins:
Glycerol-3-phosphate dehydrogenase [NAD(+)], cytoplasmic (GPD1, P21695); 1-Acyl-sn-glycerol-3-phosphate acyltransferase epsilon (AGPAT5, Q9NUQ2); Phosphatidate cytidylyltransferase 2 (CDS2, O95674); CDP-diacylglycerol--glycerol-3-phosphate 3-phosphatidyltransferase, mitochondrial (PGS1, Q32NB8); Phosphatidylglycerophosphatase and protein-tyrosine phosphatase 1 (PTPMT1, Q8WUK0); Cardiolipin synthase (CRLS1, Q9UJA2); Glycerol-3-phosphate acyltransferase

Genes in the diagram:
GPAM

Metabolites:
CDP-DG(18:0/14:0); CDP-DG(22:5(4Z,7Z,10Z,13Z,16Z)/22:5(4Z,7Z,10Z,13Z,16Z)); Coenzyme A; Cytidine monophosphate; Cytidine triphosphate; Dihydroxyacetone phosphate; Glycerol 3-phosphate; Heptadecanoyl-CoA; Hydrogen Ion; LysoPA(18:0/0:0); NAD; NADH; PA(18:0/14:0); PG(16:0/16:0); PGP(18:0/14:0); Phosphate; Pyrophosphate; Tetradecanoyl-CoA ; Water

Description:
Cardiolipin (CL) is an important component of the inner mitochondrial membrane where it constitutes about 20% of the total lipid composition. It is essential for the optimal function of numerous enzymes that are involved in mitochondrial energy metabolism (Wikipedia). Cardiolipin biosynthesis occurs mainly in the mitochondria, but there also exists an alternative synthesis route for CDP-diacylglycerol that takes place in the endoplasmic reticulum. This second route may supplement this pathway. All membrane-localized enzymes are coloured dark green in the image. First, dihydroxyacetone phosphate (or glycerone phosphate) from glycolysis is used by the cytosolic enzyme glycerol-3-phosphate dehydrogenase [NAD(+)] to synthesize sn-glycerol 3-phosphate. Second, the mitochondrial outer membrane enzyme glycerol-3-phosphate acyltransferase esterifies an acyl-group to the sn-1 position of sn-glycerol 3-phosphate to form 1-acyl-sn-glycerol 3-phosphate (lysophosphatidic acid or LPA). Third, the enzyme 1-acyl-sn-glycerol-3-phosphate acyltransferase converts LPA into phosphatidic acid (PA or 1,2-diacyl-sn-glycerol 3-phosphate) by esterifying an acyl-group to the sn-2 position of the glycerol backbone. PA is then transferred to the inner mitochondrial membrane to continue cardiolipin synthesis. Fourth, magnesium-dependent phosphatidate cytidylyltransferase catalyzes the conversion of PA into CDP-diacylglycerol. Fifth, CDP-diacylglycerol--glycerol-3-phosphate 3-phosphatidyltransferase synthesizes phosphatidylglycerophosphate (PGP). Sixth, phosphatidylglycerophosphatase and protein-tyrosine phosphatase dephosphorylates PGP to form phosphatidylglycerol (PG). Last, cardiolipin synthase catalyzes the synthesis of cardiolipin by transferring a phosphatidyl group from a second CDP-diacylglycerol to PG. It requires a divalent metal cation cofactor.

References:
PMID 16678169, PMID 21173190, PMID 22409430, PMID 16460752, PMID 24549054, PMID 7772607, PMID 14702039, PMID 17974005